One subsystem of blankName (saracardoso/Metabolic_Models), a genome-scale metabolic model of Homo sapiens: 4034 reactions and 586 genes (part 8 of 21).

1162. MAR05700
   leucine [cytosol] + Na+ [extracellular] + tyrosine [extracellular] => leucine [extracellular] + Na+ [cytosol] + tyrosine [cytosol]
   Genes: SLC7A6
   Evidence: PMID 14770309, 14770310

1163. MAR05731
   leucine [extracellular] + Na+ [extracellular] + proline [cytosol] => leucine [cytosol] + Na+ [cytosol] + proline [extracellular]
   Genes: SLC7A6
   Evidence: PMID 14770309, 14770310

1164. MAR05746
   leucine [cytosol] + Na+ [extracellular] + proline [extracellular] => leucine [extracellular] + Na+ [cytosol] + proline [cytosol]
   Genes: SLC7A6
   Evidence: PMID 14770309, 14770310

1165. MAR05733
   leucine [extracellular] + Na+ [extracellular] + valine [cytosol] => leucine [cytosol] + Na+ [cytosol] + valine [extracellular]
   Genes: SLC7A6
   Evidence: PMID 14770309, 14770310

1166. MAR05776
   leucine [cytosol] + Na+ [extracellular] + valine [extracellular] => leucine [extracellular] + Na+ [cytosol] + valine [cytosol]
   Genes: SLC7A6
   Evidence: PMID 14770309, 14770310

1167. MAR05734
   leucine [extracellular] + Na+ [extracellular] + threonine [cytosol] => leucine [cytosol] + Na+ [cytosol] + threonine [extracellular]
   Genes: SLC7A6
   Evidence: PMID 14770309, 14770310

1168. MAR05791
   leucine [cytosol] + Na+ [extracellular] + threonine [extracellular] => leucine [extracellular] + Na+ [cytosol] + threonine [cytosol]
   Genes: SLC7A6
   Evidence: PMID 14770309, 14770310

1169. MAR05874
   leucine [extracellular] + Na+ [extracellular] + ornithine [cytosol] => leucine [cytosol] + Na+ [cytosol] + ornithine [extracellular]
   Genes: SLC7A6
   Evidence: PMID 14770309, 14770310

1170. MAR05948
   leucine [cytosol] + ornithine [extracellular] => leucine [extracellular] + ornithine [cytosol]
   Genes: SLC7A9 and SLC7A6 and SLC3A1
   Evidence: PMID 14770309, 14770310

1171. MAR09595
   chloride [extracellular] + leucine [extracellular] + 2 Na+ [extracellular] => chloride [cytosol] + leucine [cytosol] + 2 Na+ [cytosol]
   Genes: SLC6A9 or SLC6A14 Closed in the default model.

1172. MAR05109
   leucine [cytosol] + H+ [inner mitochondria] => H+ [mitochondria] + leucine [mitochondria] Closed in the default model.

1173. Transport of L-Leucine, Mitochondrial, EC 1.1.1.28
   leucine [cytosol] <=> leucine [mitochondria]
   Evidence: PMID 11004451

1174. Transport of 3, 4-Dihydroxy-L-Phenylalanine by Lat1 in Association with 4F2Hc, Across the Apical Surface of the Membranes
   L-dopa [extracellular] + leucine [cytosol] => L-dopa [cytosol] + leucine [extracellular]
   Genes: SLC7A5 and SLC3A2
   Evidence: PMID 19035290, 12634921, 11901210

1175. MAR08081
   L-dopa [cytosol] => L-dopa [extracellular]
   Genes: SLC16A10 Closed in the default model.

1176. Leucine Transport by B0At3
   chloride [extracellular] + leucine [extracellular] + Na+ [extracellular] => chloride [cytosol] + leucine [cytosol] + Na+ [cytosol]
   Genes: CLTRN and SLC6A18 Closed in the default model.

1177. Transport of L-Cystine in Exchange of L-Leucine by B0, +At Transporter
   cystine [extracellular] + leucine [cytosol] => cystine [cytosol] + leucine [extracellular]
   Genes: SLC7A9 and SLC3A1
   Evidence: PMID 10958334, 19184091, 18195088, 11546643 Closed in the default model.

1178. Transport of 3-O-Methyldopa
   leucine [cytosol] + 3-O-methyldopa [extracellular] <=> 3-O-methyldopa [cytosol] + leucine [extracellular]
   Evidence: PMID 2095572

1179. Transport of 3-Methoxy-Tyrosine into Mitochondrial
   3-O-methyldopa [cytosol] => 3-O-methyldopa [mitochondria] Closed in the default model.

1180. Hydrolysis of Leucylleucine
   H2O + Leucylleucine <=> 2 leucine  (cytosol)
   Genes: LAP3
   Evidence: PMID 1908238, 1931152

1181. Transport of L-Kynurenine, EC 5.1.3.1
   leucine [cytosol] + kynurenine [extracellular] => kynurenine [cytosol] + leucine [extracellular]
   Genes: SLC43A1 Closed in the default model.

1182. Transport of L-Kynurenine
   kynurenine [extracellular] <=> kynurenine [cytosol]
   Genes: SLC43A1 or SLC43A2

1183. Transport of Methyl-Histidine by System L Transport (Lat1), EC 3.1.1.4
   leucine [cytosol] + 3-Methylhistidine [extracellular] => leucine [extracellular] + 3-Methylhistidine [cytosol]
   Evidence: PMID 2506342 Closed in the default model.

1184. Transport of Methyl-Histidine by System N Transport, EC 3.1.1.4
   Na+ [cytosol] + 3-Methylhistidine [cytosol] <=> Na+ [extracellular] + 3-Methylhistidine [extracellular]
   Evidence: PMID 2506342

1185. Transport of Methyl-Histidine by System L Transport (Lat2), EC 3.1.1.4
   phenylalanine [cytosol] + 3-Methylhistidine [extracellular] => phenylalanine [extracellular] + 3-Methylhistidine [cytosol]
   Evidence: PMID 2506342 Closed in the default model.

1186. MAR05319
   Na+ [extracellular] + phenylalanine [extracellular] => Na+ [cytosol] + phenylalanine [cytosol]
   Genes: SLC7A2 or SLC38A1 or SLC38A2 or SLC38A4 or SLC7A1 or SLC7A3 or SLC6A19 or SLC6A14 Closed in the default model.

1187. MAR05082
   phenylalanine [cytosol] => phenylalanine [extracellular]
   Genes: (SLC7A8 and SLC3A2) or SLC7A2 or SLC7A5 or SLC16A10 or SLC36A1 or SLC7A1 or SLC43A1 or SLC7A7 or SLC7A3 or SLC43A2
   Evidence: PMID 12930836, 16288981, 911815, 10049700, 10574970, 11389679, 11557028, 11564694, 12824232, 14574404 Closed in the default model.

1188. MAR05502
   phenylalanine [cytosol] + serine [extracellular] <=> phenylalanine [extracellular] + serine [cytosol]
   Genes: SLC7A5
   Evidence: PMID 14770309, 14770310

1189. MAR05523
   phenylalanine [cytosol] + tryptophan [extracellular] <=> phenylalanine [extracellular] + tryptophan [cytosol]
   Genes: SLC7A5
   Evidence: PMID 14770309, 14770310

1190. MAR05680
   Na+ [extracellular] + phenylalanine [extracellular] + serine [cytosol] => Na+ [cytosol] + phenylalanine [cytosol] + serine [extracellular]
   Genes: SLC7A6
   Evidence: PMID 14770309, 14770310

1191. MAR05533
   phenylalanine [cytosol] + tyrosine [extracellular] => phenylalanine [extracellular] + tyrosine [cytosol]
   Genes: SLC7A5 or ABCA1
   Evidence: PMID 14770309, 14770310 Closed in the default model.

1192. MAR05682
   Na+ [extracellular] + phenylalanine [extracellular] + tryptophan [cytosol] => Na+ [cytosol] + phenylalanine [cytosol] + tryptophan [extracellular]
   Genes: SLC7A6
   Evidence: PMID 14770309, 14770310

1193. MAR05536
   phenylalanine [cytosol] + proline [extracellular] => phenylalanine [extracellular] + proline [cytosol]
   Genes: SLC7A5 or ABCA1
   Evidence: PMID 14770309, 14770310 Closed in the default model.

1194. MAR05683
   Na+ [extracellular] + phenylalanine [extracellular] + tyrosine [cytosol] => Na+ [cytosol] + phenylalanine [cytosol] + tyrosine [extracellular]
   Genes: SLC7A6
   Evidence: PMID 14770309, 14770310

1195. MAR05538
   phenylalanine [cytosol] + valine [extracellular] => phenylalanine [extracellular] + valine [cytosol]
   Genes: SLC7A5 or ABCA1
   Evidence: PMID 14770309, 14770310 Closed in the default model.

1196. MAR05686
   Na+ [extracellular] + phenylalanine [extracellular] + proline [cytosol] => Na+ [cytosol] + phenylalanine [cytosol] + proline [extracellular]
   Genes: SLC7A6
   Evidence: PMID 14770309, 14770310

1197. MAR05539
   phenylalanine [cytosol] + threonine [extracellular] => phenylalanine [extracellular] + threonine [cytosol]
   Genes: SLC7A5 or ABCA1
   Evidence: PMID 14770309, 14770310 Closed in the default model.

1198. MAR05688
   Na+ [extracellular] + phenylalanine [extracellular] + valine [cytosol] => Na+ [cytosol] + phenylalanine [cytosol] + valine [extracellular]
   Genes: SLC7A6
   Evidence: PMID 14770309, 14770310

1199. MAR05637
   Na+ [extracellular] + phenylalanine [cytosol] + serine [extracellular] => Na+ [cytosol] + phenylalanine [extracellular] + serine [cytosol]
   Genes: SLC7A6 or SLC7A5
   Evidence: PMID 14770309, 14770310

1200. MAR05689
   Na+ [extracellular] + phenylalanine [extracellular] + threonine [cytosol] => Na+ [cytosol] + phenylalanine [cytosol] + threonine [extracellular]
   Genes: SLC7A6
   Evidence: PMID 14770309, 14770310

1201. MAR05667
   Na+ [extracellular] + phenylalanine [cytosol] + tryptophan [extracellular] => Na+ [cytosol] + phenylalanine [extracellular] + tryptophan [cytosol]
   Genes: SLC7A6 or SLC7A5
   Evidence: PMID 14770309, 14770310

1202. MAR05859
   Na+ [extracellular] + ornithine [cytosol] + phenylalanine [extracellular] => Na+ [cytosol] + ornithine [extracellular] + phenylalanine [cytosol]
   Genes: SLC7A6
   Evidence: PMID 14770309, 14770310

1203. MAR05942
   ornithine [extracellular] + serine [cytosol] => ornithine [cytosol] + serine [extracellular]
   Genes: SLC7A9 and SLC7A6 and SLC3A1
   Evidence: PMID 14770309, 14770310

1204. MAR05854
   Na+ [extracellular] + ornithine [cytosol] + tryptophan [extracellular] => Na+ [cytosol] + ornithine [extracellular] + tryptophan [cytosol]
   Genes: SLC7A6
   Evidence: PMID 14770309, 14770310

1205. MAR05943
   methionine [cytosol] + ornithine [extracellular] => methionine [extracellular] + ornithine [cytosol]
   Genes: SLC7A9 and SLC7A6 and SLC3A1
   Evidence: PMID 14770309, 14770310

1206. MAR05656
   methionine [extracellular] + Na+ [extracellular] + proline [cytosol] => methionine [cytosol] + Na+ [cytosol] + proline [extracellular]
   Genes: SLC7A6 or SLC7A5
   Evidence: PMID 14770309, 14770310

1207. MAR05741
   methionine [cytosol] + Na+ [extracellular] + proline [extracellular] => methionine [extracellular] + Na+ [cytosol] + proline [cytosol]
   Genes: SLC7A6
   Evidence: PMID 14770309, 14770310

1208. MAR05658
   methionine [extracellular] + Na+ [extracellular] + valine [cytosol] => methionine [cytosol] + Na+ [cytosol] + valine [extracellular]
   Genes: SLC7A6 or SLC7A5
   Evidence: PMID 14770309, 14770310

1209. MAR05771
   methionine [cytosol] + Na+ [extracellular] + valine [extracellular] => methionine [extracellular] + Na+ [cytosol] + valine [cytosol]
   Genes: SLC7A6
   Evidence: PMID 14770309, 14770310

1210. MAR05659
   methionine [extracellular] + Na+ [extracellular] + threonine [cytosol] => methionine [cytosol] + Na+ [cytosol] + threonine [extracellular]
   Genes: SLC7A6 or SLC7A5
   Evidence: PMID 14770309, 14770310

1211. MAR05786
   methionine [cytosol] + Na+ [extracellular] + threonine [extracellular] => methionine [extracellular] + Na+ [cytosol] + threonine [cytosol]
   Genes: SLC7A6
   Evidence: PMID 14770309, 14770310

1212. MAR09597
   chloride [extracellular] + methionine [extracellular] + 2 Na+ [extracellular] => chloride [cytosol] + methionine [cytosol] + 2 Na+ [cytosol]
   Genes: SLC6A9 or SLC6A14 Closed in the default model.

1213. MAR05112
   methionine [cytosol] => methionine [mitochondria]
   Evidence: PMID 911815, 12930836, 16288981 Closed in the default model.

1214. Methionine Transport by B0At3
   chloride [extracellular] + methionine [extracellular] + Na+ [extracellular] => chloride [cytosol] + methionine [cytosol] + Na+ [cytosol]
   Genes: CLTRN and SLC6A18 Closed in the default model.

1215. MAR05509
   serine [cytosol] + threonine [extracellular] <=> serine [extracellular] + threonine [cytosol]
   Genes: SLC7A5
   Evidence: PMID 14770309, 14770310

1216. MAR05079
   serine [extracellular] => serine [cytosol]
   Genes: (SLC7A8 and SLC3A2) or SLC7A2 or SLC7A5 or SLC36A1 or SLC7A10 or SLC7A1 or SLC43A1 or SLC7A7 or SLC7A3 or SLC43A2
   Evidence: PMID 12930836, 16288981, 911815, 10049700, 10574970, 11389679, 11557028, 11564694, 12824232, 14574404 Closed in the default model.

1217. MAR05501
   serine [cytosol] + tryptophan [extracellular] <=> serine [extracellular] + tryptophan [cytosol]
   Genes: SLC7A5
   Evidence: PMID 14770309, 14770310

1218. MAR05503
   serine [cytosol] + tyrosine [extracellular] <=> serine [extracellular] + tyrosine [cytosol]
   Genes: SLC7A5
   Evidence: PMID 14770309, 14770310

1219. MAR05506
   proline [cytosol] + serine [extracellular] <=> proline [extracellular] + serine [cytosol]
   Genes: SLC7A5
   Evidence: PMID 14770309, 14770310

1220. MAR05322
   Na+ [extracellular] + proline [extracellular] => Na+ [cytosol] + proline [cytosol]
   Genes: SLC6A7 or SLC6A15 or SLC38A1 or SLC38A2 or SLC38A4 or SLC6A20
   Evidence: PMID 12845534, 10823827, 11452978, 15632147 Closed in the default model.

1221. MAR05087
   proline [cytosol] => proline [extracellular]
   Genes: SLC7A2 or SLC7A8 or SLC7A5 or SLC36A1 or SLC7A1 or SLC43A1 or SLC7A7 or SLC7A3 or SLC43A2
   Evidence: PMID 12930836, 16288981, 911815, 10049700, 10574970, 11389679, 11557028, 11564694, 12824232, 14574404 Closed in the default model.

1222. MAR05544
   proline [cytosol] + tyrosine [extracellular] <=> proline [extracellular] + tyrosine [cytosol]
   Genes: SLC7A5
   Evidence: PMID 14770309, 14770310

1223. MAR05564
   proline [cytosol] + valine [extracellular] <=> proline [extracellular] + valine [cytosol]
   Genes: SLC7A5
   Evidence: PMID 14770309, 14770310

1224. MAR05565
   proline [cytosol] + threonine [extracellular] <=> proline [extracellular] + threonine [cytosol]
   Genes: SLC7A5
   Evidence: PMID 14770309, 14770310

1225. MAR05740
   Na+ [extracellular] + proline [extracellular] + serine [cytosol] => Na+ [cytosol] + proline [cytosol] + serine [extracellular]
   Genes: SLC7A6
   Evidence: PMID 14770309, 14770310

1226. MAR05527
   proline [cytosol] + tryptophan [extracellular] => proline [extracellular] + tryptophan [cytosol]
   Genes: SLC7A5 or ABCA1
   Evidence: PMID 14770309, 14770310 Closed in the default model.

1227. MAR05742
   Na+ [extracellular] + proline [extracellular] + tryptophan [cytosol] => Na+ [cytosol] + proline [cytosol] + tryptophan [extracellular]
   Genes: SLC7A6
   Evidence: PMID 14770309, 14770310

1228. MAR05641
   Na+ [extracellular] + proline [cytosol] + serine [extracellular] => Na+ [cytosol] + proline [extracellular] + serine [cytosol]
   Genes: SLC7A6 or SLC7A5
   Evidence: PMID 14770309, 14770310

1229. MAR05743
   Na+ [extracellular] + phenylalanine [cytosol] + proline [extracellular] => Na+ [cytosol] + phenylalanine [extracellular] + proline [cytosol]
   Genes: SLC7A6
   Evidence: PMID 14770309, 14770310

1230. Transport of L-Phenylalanine by Atb0 Transporter
   chloride [extracellular] + 2 Na+ [extracellular] + phenylalanine [extracellular] => chloride [cytosol] + 2 Na+ [cytosol] + phenylalanine [cytosol]
   Genes: SLC6A14
   Evidence: PMID 18195088 Closed in the default model.

1231. MAR05698
   Na+ [extracellular] + phenylalanine [cytosol] + tyrosine [extracellular] => Na+ [cytosol] + phenylalanine [extracellular] + tyrosine [cytosol]
   Genes: SLC7A6
   Evidence: PMID 14770309, 14770310

1232. Transport of Phenylalanine by Y+Lat1 Or Y+Lat2 with Symport of H
   arginine [cytosol] + H+ [extracellular] + phenylalanine [extracellular] => arginine [extracellular] + H+ [cytosol] + phenylalanine [cytosol]
   Genes: (SLC7A6 and SLC3A2) or (SLC7A7 and SLC3A2)
   Evidence: PMID 11546643, 18195088

1233. MAR05773
   Na+ [extracellular] + phenylalanine [cytosol] + valine [extracellular] => Na+ [cytosol] + phenylalanine [extracellular] + valine [cytosol]
   Genes: SLC7A6
   Evidence: PMID 14770309, 14770310

1234. Phenylalanine Transport by B0At3
   chloride [extracellular] + Na+ [extracellular] + phenylalanine [extracellular] => chloride [cytosol] + Na+ [cytosol] + phenylalanine [cytosol]
   Genes: CLTRN and SLC6A18 Closed in the default model.

1235. MAR05788
   Na+ [extracellular] + phenylalanine [cytosol] + threonine [extracellular] => Na+ [cytosol] + phenylalanine [extracellular] + threonine [cytosol]
   Genes: SLC7A6
   Evidence: PMID 14770309, 14770310

1236. MAR05530
   threonine [cytosol] + tryptophan [extracellular] => threonine [extracellular] + tryptophan [cytosol]
   Genes: SLC7A5 or ABCA1
   Evidence: PMID 14770309, 14770310 Closed in the default model.

1237. MAR05091
   threonine [extracellular] => threonine [cytosol]
   Genes: (SLC7A8 and SLC3A2) or SLC7A2 or SLC7A5 or SLC36A1 or SLC7A10 or SLC7A1 or SLC43A1 or SLC7A7 or SLC7A3 or SLC43A2
   Evidence: PMID 12930836, 16288981, 911815, 10049700, 10574970, 11389679, 11557028, 11564694, 12824232, 14574404 Closed in the default model.

1238. MAR05547
   threonine [cytosol] + tyrosine [extracellular] => threonine [extracellular] + tyrosine [cytosol]
   Genes: SLC7A5 or SLC4A5
   Evidence: PMID 14770309, 14770310 Closed in the default model.

1239. MAR05326
   Na+ [extracellular] + threonine [extracellular] => Na+ [cytosol] + threonine [cytosol]
   Genes: SLC6A15 or SLC38A1 or SLC38A2 or SLC38A4 or SLC6A14
   Evidence: PMID 12845534, 10823827, 11452978, 15632147 Closed in the default model.

1240. MAR05572
   threonine [cytosol] + valine [extracellular] <=> threonine [extracellular] + valine [cytosol]
   Genes: SLC7A5
   Evidence: PMID 14770309, 14770310

1241. MAR05785
   Na+ [extracellular] + serine [cytosol] + threonine [extracellular] => Na+ [cytosol] + serine [extracellular] + threonine [cytosol]
   Genes: SLC7A6 or SLC1A5 or SLC1A4
   Evidence: PMID 14770309, 14770310

1242. MAR05508
   serine [cytosol] + valine [extracellular] <=> serine [extracellular] + valine [cytosol]
   Genes: SLC7A5
   Evidence: PMID 14770309, 14770310

1243. MAR05636
   Na+ [extracellular] + serine [extracellular] + tryptophan [cytosol] => Na+ [cytosol] + serine [cytosol] + tryptophan [extracellular]
   Genes: SLC7A6 or SLC7A5
   Evidence: PMID 14770309, 14770310

1244. MAR05665
   Na+ [extracellular] + serine [cytosol] + tryptophan [extracellular] => Na+ [cytosol] + serine [extracellular] + tryptophan [cytosol]
   Genes: SLC7A6 or SLC7A5
   Evidence: PMID 14770309, 14770310

1245. MAR05638
   Na+ [extracellular] + serine [extracellular] + tyrosine [cytosol] => Na+ [cytosol] + serine [cytosol] + tyrosine [extracellular]
   Genes: SLC7A6 or SLC7A5
   Evidence: PMID 14770309, 14770310

1246. MAR05695
   Na+ [extracellular] + serine [cytosol] + tyrosine [extracellular] => Na+ [cytosol] + serine [extracellular] + tyrosine [cytosol]
   Genes: SLC7A6
   Evidence: PMID 14770309, 14770310

1247. MAR05643
   Na+ [extracellular] + serine [extracellular] + valine [cytosol] => Na+ [cytosol] + serine [cytosol] + valine [extracellular]
   Genes: SLC7A6 or SLC7A5
   Evidence: PMID 14770309, 14770310

1248. MAR05770
   Na+ [extracellular] + serine [cytosol] + valine [extracellular] => Na+ [cytosol] + serine [extracellular] + valine [cytosol]
   Genes: SLC7A6
   Evidence: PMID 14770309, 14770310

1249. MAR05644
   Na+ [extracellular] + serine [extracellular] + threonine [cytosol] => Na+ [cytosol] + serine [cytosol] + threonine [extracellular]
   Genes: SLC7A6 or SLC1A5 or SLC1A4
   Evidence: PMID 14770309, 14770310

1250. MAR08687
   cystine [extracellular] + serine [cytosol] => cystine [cytosol] + serine [extracellular]
   Genes: SLC7A9 and SLC7A6 and SLC3A1

1251. MAR06374
   H+ [extracellular] + serine [extracellular] => H+ [cytosol] + serine [cytosol]
   Genes: SLC36A1 or SLC36A4 or SLC36A3 or SLC36A2
   Evidence: PMID 12748860 Closed in the default model.

1252. MAR05114
   serine [cytosol] => serine [mitochondria]
   Genes: SFXN1 or SFXN3
   Evidence: PMID 30442778

1253. MAR04468
   serine [cytosol] => serine [peroxisome] Closed in the default model.

1254. MAR06375
   Na+ [extracellular] + serine [extracellular] => Na+ [cytosol] + serine [cytosol]
   Genes: SLC6A15 or SLC38A1 or SLC38A2 or SLC38A4 or SLC6A19 or SLC6A14
   Evidence: PMID 12845534, 10823827, 11452978, 15632147 Closed in the default model.

1255. MAR06381
   H+ [cytosol] + Na+ [extracellular] + serine [extracellular] => H+ [extracellular] + Na+ [cytosol] + serine [cytosol]
   Genes: SLC38A5 or SLC38A1 or SLC38A2 or SLC38A4 or SLC6A14
   Evidence: PMID 12845534 Closed in the default model.

1256. MAR08735
   H+ [cytosol] + 2 Na+ [extracellular] + serine [extracellular] => H+ [extracellular] + 2 Na+ [cytosol] + serine [cytosol]
   Genes: SLC38A5 Closed in the default model.

1257. MAR09600
   chloride [extracellular] + 2 Na+ [extracellular] + serine [extracellular] => chloride [cytosol] + 2 Na+ [cytosol] + serine [cytosol]
   Genes: SLC6A9 or SLC6A14 Closed in the default model.

1258. Serine Transport by B0At3
   chloride [extracellular] + Na+ [extracellular] + serine [extracellular] => chloride [cytosol] + Na+ [cytosol] + serine [cytosol]
   Genes: CLTRN and SLC6A18 Closed in the default model.

1259. MAR05787
   Na+ [extracellular] + threonine [extracellular] + tryptophan [cytosol] => Na+ [cytosol] + threonine [cytosol] + tryptophan [extracellular]
   Genes: SLC7A6
   Evidence: PMID 14770309, 14770310

1260. MAR05674
   Na+ [extracellular] + threonine [cytosol] + tryptophan [extracellular] => Na+ [cytosol] + threonine [extracellular] + tryptophan [cytosol]
   Genes: SLC7A6 or SLC7A5
   Evidence: PMID 14770309, 14770310

1261. MAR05789
   Na+ [extracellular] + threonine [extracellular] + tyrosine [cytosol] => Na+ [cytosol] + threonine [cytosol] + tyrosine [extracellular]
   Genes: SLC7A6
   Evidence: PMID 14770309, 14770310

1262. MAR05704
   Na+ [extracellular] + threonine [cytosol] + tyrosine [extracellular] => Na+ [cytosol] + threonine [extracellular] + tyrosine [cytosol]
   Genes: SLC7A6
   Evidence: PMID 14770309, 14770310

1263. MAR05792
   Na+ [extracellular] + proline [cytosol] + threonine [extracellular] => Na+ [cytosol] + proline [extracellular] + threonine [cytosol]
   Genes: SLC7A6
   Evidence: PMID 14770309, 14770310

1264. MAR05744
   Na+ [extracellular] + proline [extracellular] + tyrosine [cytosol] => Na+ [cytosol] + proline [cytosol] + tyrosine [extracellular]
   Genes: SLC7A6
   Evidence: PMID 14770309, 14770310

1265. MAR05671
   Na+ [extracellular] + proline [cytosol] + tryptophan [extracellular] => Na+ [cytosol] + proline [extracellular] + tryptophan [cytosol]
   Genes: SLC7A6 or SLC7A5
   Evidence: PMID 14770309, 14770310

1266. MAR05748
   Na+ [extracellular] + proline [extracellular] + valine [cytosol] => Na+ [cytosol] + proline [cytosol] + valine [extracellular]
   Genes: SLC7A6
   Evidence: PMID 14770309, 14770310

1267. MAR05701
   Na+ [extracellular] + proline [cytosol] + tyrosine [extracellular] => Na+ [cytosol] + proline [extracellular] + tyrosine [cytosol]
   Genes: SLC7A6
   Evidence: PMID 14770309, 14770310

1268. MAR05749
   Na+ [extracellular] + proline [extracellular] + threonine [cytosol] => Na+ [cytosol] + proline [cytosol] + threonine [extracellular]
   Genes: SLC7A6
   Evidence: PMID 14770309, 14770310

1269. MAR05777
   Na+ [extracellular] + proline [cytosol] + valine [extracellular] => Na+ [cytosol] + proline [extracellular] + valine [cytosol]
   Genes: SLC7A6
   Evidence: PMID 14770309, 14770310

1270. MAR05879
   Na+ [extracellular] + ornithine [cytosol] + proline [extracellular] => Na+ [cytosol] + ornithine [extracellular] + proline [cytosol]
   Genes: SLC7A6
   Evidence: PMID 14770309, 14770310

1271. MAR05944
   ornithine [extracellular] + tryptophan [cytosol] => ornithine [cytosol] + tryptophan [extracellular]
   Genes: SLC7A9 and SLC7A6 and SLC3A1
   Evidence: PMID 14770309, 14770310

1272. MAR05864
   Na+ [extracellular] + ornithine [cytosol] + tyrosine [extracellular] => Na+ [cytosol] + ornithine [extracellular] + tyrosine [cytosol]
   Genes: SLC7A6
   Evidence: PMID 14770309, 14770310

1273. MAR05945
   ornithine [extracellular] + phenylalanine [cytosol] => ornithine [cytosol] + phenylalanine [extracellular]
   Genes: SLC7A9 and SLC7A6 and SLC3A1
   Evidence: PMID 14770309, 14770310

1274. MAR05889
   Na+ [extracellular] + ornithine [cytosol] + valine [extracellular] => Na+ [cytosol] + ornithine [extracellular] + valine [cytosol]
   Genes: SLC7A6
   Evidence: PMID 14770309, 14770310

1275. MAR05946
   ornithine [extracellular] + tyrosine [cytosol] => ornithine [cytosol] + tyrosine [extracellular]
   Genes: SLC7A9 and SLC7A6 and SLC3A1
   Evidence: PMID 14770309, 14770310

1276. MAR05894
   Na+ [extracellular] + ornithine [cytosol] + threonine [extracellular] => Na+ [cytosol] + ornithine [extracellular] + threonine [cytosol]
   Genes: SLC7A6
   Evidence: PMID 14770309, 14770310

1277. MAR05949
   ornithine [extracellular] + proline [cytosol] => ornithine [cytosol] + proline [extracellular]
   Genes: SLC7A9 and SLC7A6 and SLC3A1
   Evidence: PMID 14770309, 14770310

1278. MAR06301
   lysine [mitochondria] + ornithine [cytosol] + H+ [inner mitochondria] => H+ [mitochondria] + lysine [cytosol] + ornithine [mitochondria]
   Genes: SLC25A15 or SLC25A2
   Evidence: PMID 14598172 Closed in the default model.

1279. MAR05887
   lysine [cytosol] + Na+ [extracellular] + valine [extracellular] => lysine [extracellular] + Na+ [cytosol] + valine [cytosol]
   Genes: SLC7A6
   Evidence: PMID 14770309, 14770310

1280. MAR05917
   lysine [extracellular] + proline [cytosol] => lysine [cytosol] + proline [extracellular]
   Genes: SLC7A9 and SLC7A6 and SLC3A1
   Evidence: PMID 14770309, 14770310

1281. MAR05892
   lysine [cytosol] + Na+ [extracellular] + threonine [extracellular] => lysine [extracellular] + Na+ [cytosol] + threonine [cytosol]
   Genes: SLC7A6
   Evidence: PMID 14770309, 14770310

1282. MAR05919
   lysine [extracellular] + valine [cytosol] => lysine [cytosol] + valine [extracellular]
   Genes: SLC7A9 and SLC7A6 and SLC3A1
   Evidence: PMID 14770309, 14770310

1283. MAR06302
   lysine [cytosol] + ornithine [mitochondria] + H+ [inner mitochondria] => H+ [mitochondria] + lysine [mitochondria] + ornithine [cytosol]
   Genes: SLC25A15 or SLC25A2
   Evidence: PMID 14598172 Closed in the default model.

1284. MAR06321
   H+ [cytosol] + lysine [mitochondria] => H+ [mitochondria] + lysine [cytosol]
   Genes: SLC25A15 or SLC25A2
   Evidence: PMID 14598172, 8132483 Closed in the default model.

1285. MAR08016
   lysine [cytosol] => lysine [peroxisome]

1286. MAR08918
   lysine [cytosol] => lysine [nucleus] Closed in the default model.

1287. MAR05314
   Na+ [extracellular] + valine [extracellular] => Na+ [cytosol] + valine [cytosol]
   Genes: SLC6A15 or SLC6A19 or SLC6A14
   Evidence: PMID 12930836, 17322374 Closed in the default model.

1288. MAR05089
   valine [cytosol] => valine [extracellular]
   Genes: (SLC7A8 and SLC3A2) or SLC7A2 or SLC7A5 or SLC36A1 or SLC7A1 or SLC43A1 or SLC7A7 or SLC7A3 or SLC43A2
   Evidence: PMID 12930836, 16288981, 911815, 10049700, 10574970, 11389679, 11557028, 11564694, 12824232, 14574404 Closed in the default model.

1289. MAR05529
   tryptophan [cytosol] + valine [extracellular] => tryptophan [extracellular] + valine [cytosol]
   Genes: SLC7A5 or ABCA1
   Evidence: PMID 14770309, 14770310 Closed in the default model.

1290. MAR05317
   Na+ [extracellular] + tryptophan [extracellular] => Na+ [cytosol] + tryptophan [cytosol]
   Genes: SLC6A19 or SLC6A14 Closed in the default model.

1291. MAR05080
   tryptophan [cytosol] => tryptophan [extracellular]
   Genes: (SLC7A8 and SLC3A2) or SLC7A2 or SLC7A5 or SLC16A10 or SLC36A1 or SLC7A1 or SLC43A1 or SLC7A7 or SLC7A3 or SLC43A2
   Evidence: PMID 12930836, 16288981, 911815, 10049700, 10574970, 11389679, 11557028, 11564694, 12824232, 14574404 Closed in the default model.

1292. MAR05524
   tryptophan [cytosol] + tyrosine [extracellular] <=> tryptophan [extracellular] + tyrosine [cytosol]
   Genes: SLC7A5
   Evidence: PMID 14770309, 14770310

1293. MAR05668
   Na+ [extracellular] + tryptophan [extracellular] + tyrosine [cytosol] => Na+ [cytosol] + tryptophan [cytosol] + tyrosine [extracellular]
   Genes: SLC7A6 or SLC7A5
   Evidence: PMID 14770309, 14770310

1294. MAR05697
   Na+ [extracellular] + tryptophan [cytosol] + tyrosine [extracellular] => Na+ [cytosol] + tryptophan [extracellular] + tyrosine [cytosol]
   Genes: SLC7A6
   Evidence: PMID 14770309, 14770310

1295. MAR05673
   Na+ [extracellular] + tryptophan [extracellular] + valine [cytosol] => Na+ [cytosol] + tryptophan [cytosol] + valine [extracellular]
   Genes: SLC7A6 or SLC7A5
   Evidence: PMID 14770309, 14770310

1296. MAR05772
   Na+ [extracellular] + tryptophan [cytosol] + valine [extracellular] => Na+ [cytosol] + tryptophan [extracellular] + valine [cytosol]
   Genes: SLC7A6
   Evidence: PMID 14770309, 14770310

1297. Transport of L-Tryptophan by Atb0 Transporter
   chloride [extracellular] + 2 Na+ [extracellular] + tryptophan [extracellular] => chloride [cytosol] + 2 Na+ [cytosol] + tryptophan [cytosol]
   Genes: SLC6A14
   Evidence: PMID 18195088 Closed in the default model.

1298. Transport of 3-Hydroxy-L-Kynurenine
   tryptophan [cytosol] + 3-hydroxy-L-kynurenine [extracellular] <=> 3-hydroxy-L-kynurenine [cytosol] + tryptophan [extracellular]
   Genes: SLC7A5

1299. Tyrptophan Transport by B0At3
   chloride [extracellular] + Na+ [extracellular] + tryptophan [extracellular] => chloride [cytosol] + Na+ [cytosol] + tryptophan [cytosol]
   Genes: CLTRN and SLC6A18 Closed in the default model.

1300. MAR05546
   tyrosine [cytosol] + valine [extracellular] <=> tyrosine [extracellular] + valine [cytosol]
   Genes: SLC7A5
   Evidence: PMID 14770309, 14770310

1301. MAR05318
   Na+ [extracellular] + tyrosine [extracellular] => Na+ [cytosol] + tyrosine [cytosol]
   Genes: SLC6A19 or SLC6A14 Closed in the default model.

1302. MAR05074
   tyrosine [cytosol] => tyrosine [extracellular]
   Genes: (SLC7A8 and SLC3A2) or SLC7A2 or SLC7A5 or SLC16A10 or SLC36A1 or SLC7A1 or SLC43A1 or SLC7A7 or SLC7A3 or SLC43A2
   Evidence: PMID 12930836, 16288981, 911815, 10049700, 10574970, 11389679, 11557028, 11564694, 12824232, 14574404 Closed in the default model.

1303. MAR05703
   Na+ [extracellular] + tyrosine [extracellular] + valine [cytosol] => Na+ [cytosol] + tyrosine [cytosol] + valine [extracellular]
   Genes: SLC7A6
   Evidence: PMID 14770309, 14770310

1304. MAR05774
   Na+ [extracellular] + tyrosine [cytosol] + valine [extracellular] => Na+ [cytosol] + tyrosine [extracellular] + valine [cytosol]
   Genes: SLC7A6
   Evidence: PMID 14770309, 14770310

1305. Transport of L-Tyrosine by Atb0 Transporter
   chloride [extracellular] + 2 Na+ [extracellular] + tyrosine [extracellular] => chloride [cytosol] + 2 Na+ [cytosol] + tyrosine [cytosol]
   Genes: SLC6A14
   Evidence: PMID 18195088 Closed in the default model.

1306. MAR05099
   tyrosine [cytosol] + H+ [inner mitochondria] => H+ [mitochondria] + tyrosine [mitochondria]
   Evidence: PMID 12930836, 16288981, 911815, 10049700, 10574970, 11389679, 11557028, 11564694, 12824232, 14574404 Closed in the default model.

1307. Vesicular Transport
   tyrosine [cytosol] => tyrosine [mitochondria]
   Evidence: PMID 10049700, 10574970, 11389679, 11557028, 11564694, 12824232, 12930836, 14574404, 16288981, 911815 Closed in the default model.

1308. Tyrosine Transport by B0At3
   chloride [extracellular] + Na+ [extracellular] + tyrosine [extracellular] => chloride [cytosol] + Na+ [cytosol] + tyrosine [cytosol]
   Genes: CLTRN and SLC6A18 Closed in the default model.

1309. MAR05794
   Na+ [extracellular] + threonine [extracellular] + valine [cytosol] => Na+ [cytosol] + threonine [cytosol] + valine [extracellular]
   Genes: SLC7A6
   Evidence: PMID 14770309, 14770310

1310. MAR05779
   Na+ [extracellular] + threonine [cytosol] + valine [extracellular] => Na+ [cytosol] + threonine [extracellular] + valine [cytosol]
   Genes: SLC7A6
   Evidence: PMID 14770309, 14770310

1311. Transport of L-Threonine by Atb0 Transporter
   chloride [extracellular] + 2 Na+ [extracellular] + threonine [extracellular] => chloride [cytosol] + 2 Na+ [cytosol] + threonine [cytosol]
   Genes: SLC6A14
   Evidence: PMID 18195088 Closed in the default model.

1312. MAR05920
   lysine [extracellular] + threonine [cytosol] => lysine [cytosol] + threonine [extracellular]
   Genes: SLC7A9 and SLC7A6 and SLC3A1
   Evidence: PMID 14770309, 14770310

1313. MAR05952
   ornithine [extracellular] + threonine [cytosol] => ornithine [cytosol] + threonine [extracellular]
   Genes: SLC7A9 and SLC7A6 and SLC3A1
   Evidence: PMID 14770309, 14770310

1314. MAR05117
   threonine [cytosol] => threonine [mitochondria]
   Evidence: PMID 911815, 12930836, 16288981 Closed in the default model.

1315. MAR05951
   ornithine [extracellular] + valine [cytosol] => ornithine [cytosol] + valine [extracellular]
   Genes: SLC7A9 and SLC7A6 and SLC3A1
   Evidence: PMID 14770309, 14770310

1316. MAR09598
   chloride [extracellular] + 2 Na+ [extracellular] + valine [extracellular] => chloride [cytosol] + 2 Na+ [cytosol] + valine [cytosol]
   Genes: SLC6A9 or SLC6A14 Closed in the default model.

1317. MAR05118
   valine [cytosol] + H+ [inner mitochondria] => H+ [mitochondria] + valine [mitochondria] Closed in the default model.

1318. Valine Reversible Mitochondrial Transport
   valine [cytosol] <=> valine [mitochondria]
   Evidence: PMID 11004451

1319. Valine Transport by B0At3
   chloride [extracellular] + Na+ [extracellular] + valine [extracellular] => chloride [cytosol] + Na+ [cytosol] + valine [cytosol]
   Genes: CLTRN and SLC6A18 Closed in the default model.

1320. MAR08917
   lysine [extracellular] + Na+ [extracellular] => lysine [cytosol] + Na+ [cytosol]
   Genes: SLC22A5 or SLC6A14 Closed in the default model.

1321. MAR09596
   chloride [extracellular] + lysine [extracellular] + 2 Na+ [extracellular] => chloride [cytosol] + lysine [cytosol] + 2 Na+ [cytosol]
   Genes: SLC6A9 or SLC6A14 Closed in the default model.

1322. MAR06373
   H+ [extracellular] + proline [extracellular] => H+ [cytosol] + proline [cytosol]
   Genes: SLC36A1 or SLC36A4 or SLC36A3 or SLC36A2
   Evidence: PMID 12748860 Closed in the default model.

1323. MAR04963
   glutamate [mitochondria] + proline [cytosol] => glutamate [cytosol] + proline [mitochondria]
   Evidence: PMID 11004451, 8898903 Closed in the default model.

1324. MAR04931
   cystine [extracellular] + glutamate [cytosol] => cystine [cytosol] + glutamate [extracellular]
   Genes: SLC7A11 and SLC3A2
   Evidence: PMID 14770309, 14770310

1325. MAR04932
   glutamate [extracellular] + H+ [extracellular] + K+ [cytosol] + 3 Na+ [extracellular] => glutamate [cytosol] + H+ [cytosol] + K+ [extracellular] + 3 Na+ [cytosol]
   Genes: SLC1A3 or SLC1A6 or SLC1A1 or SLC1A2 or SLC1A7
   Evidence: PMID 14530974 Closed in the default model.

1326. MAR05332
   ATP [cytosol] + glutamate [cytosol] + H2O [cytosol] => ADP [cytosol] + glutamate [extracellular] + H+ [cytosol] + Pi [cytosol]
   Genes: SLC17A6 or SLC17A7 or SLC17A8 Closed in the default model.

1327. MAR05330
   glutamate [extracellular] + Na+ [extracellular] => glutamate [cytosol] + Na+ [cytosol]
   Genes: SLC1A3 or SLC1A6 or SLC1A1 or SLC1A2 or SLC1A7 or SLC6A19 or SLC25A20
   Evidence: PMID 10823827 Closed in the default model.

1328. MAR03825
   aspartate [mitochondria] + glutamate [cytosol] + H+ [inner mitochondria] => aspartate [cytosol] + glutamate [mitochondria] + H+ [mitochondria]
   Genes: SLC25A13 or SLC25A12
   Evidence: PMID 14598172, 18406340

1329. MAR09737
   aspartate [cytosol] => aspartate [extracellular] Closed in the default model.

1330. MAR05328
   aspartate [extracellular] + Na+ [extracellular] => aspartate [cytosol] + Na+ [cytosol]
   Genes: SLC1A3 or SLC1A6 or SLC1A1 or SLC1A2 or SLC25A20
   Evidence: PMID 10823827 Closed in the default model.

1331. MAR03863
   3-sulfinoalanine [cytosol] + aspartate [mitochondria] <=> 3-sulfinoalanine [mitochondria] + aspartate [cytosol]
   Genes: SLC25A13 or SLC25A12

1332. MAR03864
   3-sulfinoalanine [mitochondria] + glutamate [cytosol] + H+ [inner mitochondria] => 3-sulfinoalanine [cytosol] + glutamate [mitochondria] + H+ [mitochondria]
   Genes: SLC25A13 or SLC25A12

1333. MAR05447
   aspartate [extracellular] + H+ [extracellular] + K+ [cytosol] + 3 Na+ [extracellular] => aspartate [cytosol] + H+ [cytosol] + K+ [extracellular] + 3 Na+ [cytosol]
   Genes: SLC1A3 or SLC1A6 or SLC1A1 or SLC1A2 or SLC1A7
   Evidence: PMID 14530974 Closed in the default model.

1334. Aspartate Intake by System Asct-1 Transporter
   aspartate [extracellular] + Na+ [extracellular] + proline [cytosol] => aspartate [cytosol] + Na+ [cytosol] + proline [extracellular]
   Genes: SLC1A4
   Evidence: PMID 14502423, 11824937

1335. MAR08938
   2 Na+ [extracellular] + proline [extracellular] => 2 Na+ [cytosol] + proline [cytosol]
   Genes: SLC6A7 Closed in the default model.

1336. MAR05125
   proline [cytosol] + H+ [inner mitochondria] => H+ [mitochondria] + proline [mitochondria]
   Evidence: PMID 11004451 Closed in the default model.

1337. MAR05126
   proline [mitochondria] + H+ [inner mitochondria] => H+ [mitochondria] + proline [cytosol] Closed in the default model.

1338. Transport of L-Proline   via Proton Symport, Reversible, Lysosomal, EC 1.14.11.2
   H+ [lysosome] + proline [lysosome] <=> H+ [cytosol] + proline [cytosol]
   Genes: SLC36A1
   Evidence: PMID 11390972, 11959859

1339. Transport of L-Proline, Mitochondrial, EC 1.5.99.8
   proline [cytosol] => proline [mitochondria] Closed in the default model.

Subsystem: Transport reactions